Exopolysaccharide biosynthesis - Ochrobactrum sp. EEELCW01
KEGG pathway ocl00543
Organism: Ochrobactrum sp. EEELCW01 (Prokaryotes > Bacteria > Alphaproteobacteria > Ochrobactrum)
Genes are placed on KEGG's reference pathway by orthology. The organism may not use every step.
Only part of this genome's gene assignments is listed here.
Class: Metabolism > Glycan biosynthesis and metabolism

Genes
  cysE (GTN27_07130): serine O-acetyltransferase [K00640; EC 2.3.1.30]
